Glycine, serine and threonine metabolism in Gardnerella vaginalis
Subsystem of 2702.165 (emmamglass/bacterialvaginosis_interactions), a genome-scale metabolic model of Gardnerella vaginalis. It holds 12 reactions and 14 genes.
The model file names no subsystems; reactions are grouped by the subsystem or pathway that their identifiers have in BiGG, VMH, KEGG or MetaCyc, so a group may be only a fragment of its pathway.
Gene identifiers with a prefix, such as bkw:BkAM31D_11445, appear to be sequence matches in KEGG and can belong to other species.

1. R09800, EC 3.5.4.44
   Ectoine + H2O <-> (2S)-2-acetamido-4-aminobutanoate  (cytosol)
   Genes: bkw:BkAM31D_11445 or rsq:Rsph17025_3177

2. Homoserine Dehydrogenase, EC 1.1.1.3
   L-Homoserine + NAD <-> L-Aspartate4-semialdehyde + NADH + H+  (cytosol)
   Genes: gvg:HMPREF0421_20315

3. Homoserine Dehydrogenase, EC 1.1.1.3
   NADP + L-Homoserine <-> NADPH + H+ + L-Aspartate4-semialdehyde  (cytosol)
   Genes: gvg:HMPREF0421_20315

4. Aspartate-Semialdehyde Dehydrogenase, EC 1.2.1.11
   NADPH + H+ + 4-Phospho-L-aspartate <-> NADP + Phosphate + L-Aspartate4-semialdehyde  (cytosol)
   Genes: kci:CKCE_0405 or gvg:HMPREF0421_20040

5. ATP:L-homoserine O-phosphotransferase, EC 2.7.1.39
   ATP + L-Homoserine -> O-Phospho-L-homoserine + ADP + H+  (cytosol)
   Genes: gvg:HMPREF0421_20316 or gvh:HMPREF9231_1047

6. O-Phospho-L-homoserine phospho-lyase (adding water), EC 4.2.3.1, 4.2.99.2
   H2O + O-Phospho-L-homoserine -> L-Threonine + Phosphate  (cytosol)
   Genes: gvh:HMPREF9231_0704

7. Aspartate Kinase, EC 2.7.2.4
   ATP + L-Aspartate <-> 4-Phospho-L-aspartate + ADP  (cytosol)
   Genes: blo:BL0493 or gvg:HMPREF0421_20042

8. dihydrolipoylprotein:NAD+ oxidoreductase, EC 1.8.1.4
   Dihydrolipolprotein + NAD <-> Lipoylprotein + NADH + H+  (cytosol)
   Genes: oih:OB1415

9. L-O-Phosphoserine phosphohydrolase, EC 3.1.3.3
   phosphoserine + H2O -> Phosphate + L-Serine  (cytosol)
   Genes: gvg:HMPREF0421_20795

10. L-Serine Ammonia-Lyase, EC 4.2.1.13, 4.3.1.17, 4.3.1.19
   L-Serine -> Pyruvate + NH3  (cytosol)
   Genes: gvg:HMPREF0421_20456

11. 5,10-Methylenetetrahydrofolate:glycine hydroxymethyltransferase, EC 2.1.2.1
   L-Serine + Tetrahydrofolate <-> H2O + Glycine + 5-10-Methylenetetrahydrofolate  (cytosol)
   Genes: emt:CPZ25_004365

12. L-Serine Hydro-Lyase [Adding 1-C-(Indol-3-Yl)Glycerol 3-Phosphate; L-Tryptophan And Glyceraldehyde-3-Phosphate-Forming], EC 4.2.1.20
   Indoleglycerol phosphate + L-Serine <-> L-Tryptophan + H2O + Glyceraldehyde3-phosphate  (cytosol)

Genes: bkw:BkAM31D_11445, rsq:Rsph17025_3177, gvg:HMPREF0421_20456, gvg:HMPREF0421_20315, gvg:HMPREF0421_20316, gvh:HMPREF9231_1047, blo:BL0493, gvg:HMPREF0421_20042, oih:OB1415, gvg:HMPREF0421_20795, emt:CPZ25_004365, kci:CKCE_0405, gvg:HMPREF0421_20040, gvh:HMPREF9231_0704